AGORA2 Vibrio parahaemolyticus AQ3810: Galactose metabolism
Organism: Vibrio parahaemolyticus AQ3810
10 reactions and 16 genes.

1. 2-dehydro-3-deoxy-6-phosphogalactonate aldolase, EC 4.1.2.21
   2-Dehydro-3-deoxy-D-galactonate 6-phosphate <=> Glyceraldehyde 3-phosphate + Pyruvate  (cytosol)
   Genes: WP_005465889.1 or D030_RS16235

2. galactose-6-phosphate isomerase, EC 5.3.1.26
   6-Phospho-D-galactose <=> D-Tagatose 6-phosphate  (cytosol)
   Genes: WP_005477429.1 or D030_RS13515

3. 3-Ketolactose galactohydrolase
   3-Ketolactose + H2O <=> 3-Keto-beta-D-galactose + beta D-glucose  (cytosol)
   Genes: WP_005455097.1

4. b-galactosidase, EC 3.2.1.23
   H2O + Lactose => D-Galactose + D-glucose  (cytosol)
   Genes: WP_005455097.1 or WP_005455097.1

5. Galactokinase, EC 2.7.1.6
   ATP + D-Galactose => ADP + D-galactopyranose 1-phosphate + H+  (cytosol)

6. Galactose-1-Phosphate Uridylyltransferase, EC 2.7.7.10, 2.7.7.64
   D-galactopyranose 1-phosphate + H+ + UTP <=> Diphosphate + UDP-D-galactose(2-)  (cytosol)
   Genes: D030_RS19060 or WP_005456589.1

7. UDPglucose 4-Epimerase, EC 5.1.3.2
   UDPglucose <=> UDP-D-galactose(2-)  (cytosol)
   Genes: D030_RS03700 or WP_031843275.1 or D030_RS19055 or WP_005455290.1

8. UDPglucose-Hexose-1-Phosphate Uridylyltransferase, EC 2.7.7.12
   D-galactopyranose 1-phosphate + UDPglucose <=> D-Glucose 1-phosphate + UDP-D-galactose(2-)  (cytosol)

9. UTP-Glucose-1-Phosphate Uridylyltransferase, EC 2.7.7.9
   D-Glucose 1-phosphate + H+ + UTP <=> Diphosphate + UDPglucose  (cytosol)
   Genes: WP_005467169.1 or WP_005466627.1 or D030_RS09130 or D030_RS16995

10. 1,4-Lactone hydroxyacylhydrolase
   1,4-Lactone + H2O <=> 4-Hydroxyacid + H+  (cytosol)
   Genes: WP_005463517.1

Genes: WP_005465889.1, D030_RS16235, WP_005477429.1, D030_RS13515, D030_RS19060, WP_005456589.1, WP_005467169.1, WP_005466627.1, D030_RS09130, D030_RS16995, WP_005455097.1, WP_005463517.1, D030_RS03700, WP_031843275.1, D030_RS19055, WP_005455290.1